Cardiolipin Biosynthesis CL(16:1(11Z)/16:1(9Z)/18:1(9Z)/22:1(9Z)) (PW012727)

Organism: Saccharomyces cerevisiae S288C
Source: YMDB

Proteins
Probable 1-acyl-sn-glycerol-3-phosphate acyltransferase (SLC1, YDL052C, P33333); Glycerol-3-phosphate O-acyltransferase 1 (GPT1, YBL011W, P32784); Glycerol-3-phosphate O-acyltransferase 2 (GPT2, YKR067W, P36148); Lysophospholipid acyltransferase (ALE1, YOR175C, Q08548); CDP-diacylglycerol--glycerol-3-phosphate 3-phosphatidyltransferase (PGS1, YCL004W, P25578); Phosphatidate cytidylyltransferase (CDS1, YBR029C, P38221); Cardiolipin synthase (CRD1, YDL142C, Q07560); Lipase 5 (TGL5, YOR081C, Q12043); Lipase 4 (TGL4, YKR089C, P36165); Phosphatidylglycerophosphatase GEP4, mitochondrial (GEP4, YHR100C, P38812); Taz1p (N1NWI7); Cld1p (N1P9W4); Mitochondrial distribution and morphology protein 35 (MDM35, YKL053C-A, O60200); Mitochondrial distribution and morphology protein 10 (MDM10, YAL010C, P18409); Maintenance of mitochondrial morphology protein 1 (MMM1, YLL006W, P41800); Mitochondrial distribution and morphology protein 34 (MDM34, YGL219C, P53083); Phosphatidate cytidylyltransferase, mitochondrial (TAM41, YGR046W, P53230); Protein UPS1, mitochondrial (UPS1, YLR193C, Q05776); Lysophosphatidic acid:oleoyl-CoA acyltransferase 1 (LOA1, YPR139C, Q06508); Mitochondrial distribution and morphology protein 12 (MDM12, YOL009C, Q92328)

Metabolites
Coenzyme A; Glycerol 3-phosphate; Pyrophosphate; LPA(16:0/0:0); Cytidine triphosphate; Palmityl-CoA; Dihydroxyacetone phosphate; Cytidine monophosphate; NADPH; NADP; hexadec-2-enoyl-CoA; palmitoyl-CoA; hydron; water; phosphate; PA(16:0/16:1(9Z)); CL(16:1(11Z)/16:1(9Z)/18:1(9Z)/22:1(9Z)); 1-MLCL(0:0/16:0/16:0/16:0); 2-MLCL(16:0/16:0/16:0/0:0); CDP-DG(16:1(11Z)/16:1(9Z)); CDP-DG(18:1(9Z)/22:1(9Z)); PA(16:1(11Z)/16:1(9Z)); PGP(16:1(11Z)/16:1(9Z)); PG(16:1(11Z)/16:1(9Z)); Glycerone phosphate

Reactions of these enzymes among the pathway's metabolites
1. PA(16:1(11Z)/16:1(9Z)) + Hydrogen Ion + Cytidine triphosphate => Pyrophosphate + CDP-DG(16:1(11Z)/16:1(9Z)); enzyme: Phosphatidate cytidylyltransferase (CDS1), Phosphatidate cytidylyltransferase, mitochondrial (TAM41)
2. CDP-DG(16:1(11Z)/16:1(9Z)) + Glycerol 3-phosphate => PGP(16:1(11Z)/16:1(9Z)) + Hydrogen Ion + Cytidine monophosphate; enzyme: CDP-diacylglycerol--glycerol-3-phosphate 3-phosphatidyltransferase (PGS1)
3. PGP(16:1(11Z)/16:1(9Z)) + Water => Phosphate + PG(16:1(11Z)/16:1(9Z)); enzyme: Phosphatidylglycerophosphatase GEP4, mitochondrial (GEP4)
4. PG(16:1(11Z)/16:1(9Z)) + CDP-DG(18:1(9Z)/22:1(9Z)) => Cytidine monophosphate + Hydrogen Ion + CL(16:1(11Z)/16:1(9Z)/18:1(9Z)/22:1(9Z)); enzyme: Cardiolipin synthase (CRD1)
5. CL(16:1(11Z)/16:1(9Z)/18:1(9Z)/22:1(9Z)) => 1-MLCL(0:0/16:0/16:0/16:0); enzyme: Cld1p (N1P9W4)
6. 2-MLCL(16:0/16:0/16:0/0:0) => CL(16:1(11Z)/16:1(9Z)/18:1(9Z)/22:1(9Z)); enzyme: Taz1p (N1NWI7)